2702.466 (emmamglass/bacterialvaginosis_interactions): Glycerophospholipid metabolism
Organism: Gardnerella vaginalis
7 reactions and 5 genes.
The model file names no subsystems; reactions are grouped by the subsystem or pathway that their identifiers have in BiGG, VMH, KEGG or MetaCyc, so a group may be only a fragment of its pathway.
The model names genes by KEGG entries, such as gvg:HMPREF0421_20811. These are probably homologs, not this organism's own genes.

1. CTP:phosphatidate cytidyltransferase (rxn06043_c), EC 2.7.7.41
   1,2-diacyl-sn-glycerol 3-phosphate + CTP ⇌ PPi + CDP-diacylglycerol  (cytosol)
   Genes: gvg:HMPREF0421_20811

2. CDPdiacylglycerol:sn-glycerol-3-phosphate 3-phosphatidyltransferase (rxn06045_c), EC 2.7.8.5
   Glycerol-3-phosphate + CDP-diacylglycerol ⇌ CMP + Phosphatidylglycerophosphate + H+  (cytosol)
   Genes: gvh:HMPREF9231_0710 or gvg:HMPREF0421_20870

3. Cdp-Diacylglycerol:Phosphatidylglycerol 3-Phosphatidyltransferase (rxn06081_c), EC 2.7.8.-
   CDP-diacylglycerol + Phosphatidylglycerol ⇌ Cardiolipin + CMP + H+  (cytosol)
   Genes: gvg:HMPREF0421_20814

4. 1.1.1.8-RXN (rxn37873_c), EC 1.1.1.94
   NAD + Glycerol-3-phosphate ⇌ NADH + H+ + Glycerone-phosphate  (cytosol)
   Genes: gvh:HMPREF9231_1244

5. Glycerol-3-Phosphate Dehydrogenase (Nad(P)+)-(Nadp) (rxn31786_c), EC 1.1.1.94
   NADP + Glycerol-3-phosphate ⇌ NADPH + H+ + Glycerone-phosphate  (cytosol)
   Genes: gvh:HMPREF9231_1244

6. Ethanolamine-Phosphate Phosphate-Lyase (Deaminating; Acetaldehyde-Forming) (rxn00538_c), EC 4.2.3.2
   Phosphoethanolamine + H2O → Phosphate + NH3 + Acetaldehyde  (cytosol)

7. CTP:sn-glycerol-3-phosphate cytidylyltransferase (rxn00621_c), EC 2.7.7.39
   CTP + Glycerol-3-phosphate ⇌ PPi + CDPglycerol  (cytosol)

Genes: gvh:HMPREF9231_0710, gvg:HMPREF0421_20870, gvg:HMPREF0421_20811, gvh:HMPREF9231_1244, gvg:HMPREF0421_20814